KBase model GCF_000007705.1, a genome-scale metabolic model of Chromobacterium violaceum ATCC 12472: subsystems with one or two reactions
The model file names no subsystems; reactions are grouped by the subsystem or pathway that their identifiers have in BiGG, VMH, KEGG or MetaCyc, so a group may be only a fragment of its pathway.

Biosynthesis of siderophore group nonribosomal peptides
- H2O + Isochorismate → Pyruvate + 2,3-Dihydroxy-2,3-dihydrobenzoate in the cytosol. Isochorismate pyruvate-hydrolase (EC 3.3.2.1), encoded by CV_RS21020 and CV_RS17975 and CV_RS06440 and CV_RS02655.

Benzoate degradation
- NADP + (S)-3-Hydroxybutyryl-CoA ⇌ NADPH + H+ + Acetoacetyl-CoA in the cytosol. (S)-3-Hydroxybutanoyl-CoA:NADP+ oxidoreductase (EC 1.1.1.157), encoded by CV_RS10195.
- H+ + 4-Carboxymuconolactone → CO2 + 3-oxoadipate-enol-lactone in the cytosol. 4-Carboxymuconolactone carboxy-lyase (EC 4.1.1.44), encoded by CV_RS16210.

Cysteine Metabolism
- H2O + ATP + GTP + Sulfate ⇌ Phosphate + PPi + GDP + H+ + APS in the cytosol. Sulfate adenyltransferase, encoded by cysD and cysN.
- H2S2O3 + O-Acetyl-L-serine + trdrd → Acetate + H+ + Sulfite + L-Cysteine + trdox in the cytosol. O3-acetyl-L-serine:thiosulfate 2-amino-2-carboxyethyltransferase (reducing, L-cysteine-forming) (EC 2.5.1.47, 2.5.1.49), encoded by cysK and CV_RS17805.

glycerol-3-phosphate to cytochrome bo oxidase electron transfer
- Glycerol-3-phosphate + Ubiquinone-8 → Glycerone-phosphate + Ubiquinol-8 in the cytosol. sn-glycerol 3-phosphate:ubiquinone-8 oxidoreductase (EC 1.1.5.3, 1.1.99.5), encoded by glpD.
- Glycerol-3-phosphate + 2-Demethylmenaquinone 8 → Glycerone-phosphate + 2-Demethylmenaquinol 8 in the cytosol. anaerobic glycerol-3-phosphate dehydrogenase (EC 1.1.5.3, 1.1.99.5), encoded by glpD.

superpathway of (Kdo)2-lipid A biosynthesis
- D-Arabinose5-phosphate ⇌ D-Ribulose5-phosphate in the cytosol. D-arabinose-5-phosphate aldose-ketose-isomerase (EC 5.3.1.13), encoded by CV_RS16405.

(aminomethyl)phosphonate degradation
- H2O + PPi → 2 Phosphate + H+ in the cytosol. diphosphate phosphohydrolase (EC 3.6.1.1), encoded by ppa.

Methionine Metabolism
- L-Serine + Homocysteine ⇌ H2O + Cystathionine in the cytosol. L-Serine hydro-lyase (adding homocysteine) (EC 4.2.1.22), encoded by CV_RS16745.

Lipid A-core biosynthesis (E. coli K-12)
- 3 H+ + kdo2-lipid a + ADP-L-glycero-D-manno-heptose ⇌ ADP + heptosyl-kdo2-lipidA in the cytosol. heptosyltransferase I (LPS core synthesis) (EC 2.4.-.-), encoded by waaC.
- ADP-L-glycero-D-manno-heptose + heptosyl-kdo2-lipidA ⇌ ADP + heptosyl-heptosyl-kdo2-lipidA in the cytosol. heptosyltransferase II (LPS core synthesis) (EC 2.-.-.-), encoded by waaF.

Ascorbate and aldarate metabolism
- O2 + L-Gulonolactone → H2O2 + L-xylo-Hexulonolactone in the cytosol. L-gulono-1,4-lactone:oxygen 2-oxidoreductase (EC 1.1.3.8), encoded by CV_RS05130.
- L-Ascorbate + H+ ⇌ L-xylo-Hexulonolactone in the cytosol. rxn00449 (EC 1.1.3.8), encoded by CV_RS05130.

Amino acids and related molecules
- H2O + D-O-Phosphoserine → Phosphate + D-Serine in the cytosol. D-O-Phosphoserine phosphohydrolase (EC 3.1.3.3), encoded by CV_RS04295.

Transport, Vacuolar
- H2O [cytosol] → H2O [extracellular space]. H2Ot5, no gene assigned.
- L-Lysine [cytosol] + H+ [extracellular space] ⇌ L-Lysine [extracellular space] + H+ [cytosol]. L-lysine transport out via proton antiport reversible, encoded by CV_RS12550 and CV_RS09470 and CV_RS09270.

Inositol phosphate metabolism
- H2O + Inositol 1-phosphate → Phosphate + L-Inositol in the cytosol. 1D-myo-Inositol 1-phosphate phosphohydrolase (EC 3.1.3.25), encoded by CV_RS18030 and CV_RS01755.
- H2O + Inositol 4-phosphate → Phosphate + L-Inositol in the cytosol. 1D-myo-Inositol 4-phosphate phosphohydrolase (EC 3.1.3.25), encoded by CV_RS18030 and CV_RS01755.

Purine and Pyrimidine Biosynthesis
- S-Dihydroorotate + Menaquinone 8 → Orotate + Menaquinol 8 in the cytosol. dihydroorotic acid (menaquinone-8) (EC 1.3.3.1), encoded by CV_RS17570 and CV_RS08880.

Cyanoamino acid metabolism
- L-Glutamate + L-3-Cyanoalanine ⇌ H2O + gamma-Glutamyl-beta-cyanoalanine in the cytosol. (5-Glutamyl)-peptide:amino-acid 5-glutamyltransferase (EC 2.3.2.2), encoded by ggt.

glycerol degradation I
- Glycerol [cytosol] ⇌ Glycerol [extracellular space]. glycerol transport in/out via diffusion reversible, encoded by CV_RS01180.

Teichoic acid biosynthesis
- Isopentenyldiphosphate + all-trans-Hexaprenyl diphosphate → PPi + H+ + all-trans-Heptaprenyl diphosphate in the cytosol. trans-hexaprenyltranstransferase (EC 2.5.1.-, 2.5.1.30), encoded by ispB.

superpathway of phospholipid biosynthesis I (bacteria)
- Glycerol-3-phosphate + strcoa → CoA + 1-octadecanoyl-sn-glycerol 3-phosphate in the cytosol. acyl-CoA:sn-glycerol-3-phosphate 1-O-acyltransferase (EC 2.3.1.15), encoded by plsY and plsX.

Carbon fixation in photosynthetic organisms
- Sedoheptulose 1,7-bisphosphate ⇌ Glycerone-phosphate + D-Erythrose4-phosphate in the cytosol. Sedoheptulose 1,7-bisphosphate D-glyceraldehyde-3-phosphate-lyase (EC 4.1.2.-, 4.1.2.13), encoded by fba.
- D-fructose-6-phosphate + Glyceraldehyde3-phosphate ⇌ D-Xylulose5-phosphate + D-Erythrose4-phosphate in the cytosol. D-Fructose 6-phosphate:D-glyceraldehyde-3-phosphate glycolaldehyde transferase (EC 2.2.1.1), encoded by CV_RS11085 and tkt.

Peptidoglycan Metabolism
- ATP + NH3 + Undecaprenyl-diphospho-N-acetylmuramoyl-(N-acetylglucosamine)-L-alanyl-D-glutamyl-L-lysyl-D-alanyl-D-alanine → ADP + Phosphate + H+ + Undecaprenyl-diphospho-N-acetylmuramoyl-(N-acetylglucosamine)-L-alanyl-D-glutaminyl-L-lysyl-D-alanyl-D-alanine in the cytosol. Undecaprenyl-diphospho-N-acetylmuramoyl-(N-acetylglucosamine)- (EC 6.3.1.2), encoded by glnA.

Pentose and glucuronate interconversions
- UTP + Glucose-1-phosphate ⇌ PPi + UDP-glucose in the cytosol. UTP:alpha-D-glucose-1-phosphate uridylyltransferase (EC 2.7.7.9), encoded by galU.
- H2O + NADP + 2,5-Dioxopentanoate → NADPH + 2-Oxoglutarate + 2 H+ in the cytosol. 2,5-dioxopentanoate:NADP+ 5-oxidoreductase (EC 1.2.1.26, 1.2.1.3), encoded by CV_RS13825.

Tyrosine metabolism
- 5-Carboxymethyl-2-hydroxymuconate ⇌ 5-Carboxy-2-oxohept-3-enedioate in the cytosol. 5-Carboxymethyl-2-hydroxymuconate delta2,delta4-2-oxo,delta3-isomerase (EC 5.3.3.10), encoded by CV_RS04345.

Transport, periplasmatic
- H+ [extracellular space] + Uridine [extracellular space] ⇌ H+ [cytosol] + Uridine [cytosol]. Uridine permease, encoded by CV_RS09960.

1,3-propanediol biosynthesis (engineered)
- D-Glucose [extracellular space] + H+ [extracellular space] ⇌ D-Glucose [cytosol] + H+ [cytosol]. D-glucose transport in via proton symport, encoded by CV_RS11045.

Galactose metabolism
- ATP + D-Tagatose 6-phosphate ⇌ ADP + H+ + D-Tagatose 1,6-biphosphate in the cytosol. ATP:D-tagatose-6-phosphate 1-phosphotransferase (EC 2.7.1.11, 2.7.1.144, 2.7.1.56), encoded by pfkB or CV_RS08555.
- UDP-glucose ⇌ UDP-galactose in the cytosol. UDPglucose 4-epimerase (EC 5.1.3.2), encoded by CV_RS19950.

superoxide radicals degradation
- 2 H+ + 2 O2- → O2 + H2O2 in the cytosol. Superoxide:superoxide oxidoreductase (EC 1.15.1.1), encoded by CV_RS04235 and sodB.

superpathway of chorismate metabolism
- H2O + GTP → Formate + H+ + 7,8-Dihydroneopterin 3'-triphosphate in the cytosol. GTP 7,8-8,9-dihydrolase (EC 3.5.4.16), encoded by folE and folE.
- 1-4-Dihydroxy-2-naphthoate + Farnesylfarnesylgeraniol → CO2 + PPi + 2-Demethylmenaquinol 8 in the cytosol. 1,4-dihydroxy-2-naphthoate octaprenyltransferase (EC 2.5.1.74), no gene assigned.

Citric Acid Cycle
- Fumarate + Menaquinol 8 ⇌ Succinate + Menaquinone 8 in the cytosol. fumarate reductase (EC 1.3.99.1), encoded by (frdA and sdhA) or (sdhC and CV_RS16605 and frdD and sdhD) or (frdA and CV_RS05230 and CV_RS16610 and sdhA).
- Fumarate + 2-Demethylmenaquinol 8 ⇌ Succinate + 2-Demethylmenaquinone 8 in the cytosol. fumarate reductase (EC 1.3.99.1), encoded by (frdA and sdhA) or (sdhC and CV_RS16605 and frdD and sdhD) or (frdA and CV_RS05230 and CV_RS16610 and sdhA).

Oxidoreduction of electron transfer metabolites
- NADH [cytosol] + 4.5 H+ [cytosol] + Ubiquinone-8 [cytosol] ⇌ NAD [cytosol] + 3.5 H+ [extracellular space] + Ubiquinol-8 [cytosol]. NADH dehydrogenase (ubiquinone-8 & 3.5 protons) (EC 1.6.5.3), encoded by CV_RS03105 and nuoN and nuoK and CV_RS04600 and CV_RS04590 and nuoL and CV_RS04650 and nuoG and CV_RS04605 and CV_RS13505 and nuoH and nuoF and nuoE and CV_RS04595 and CV_RS04635 and nuoI.

rubber biosynthesis
- Isopentenyldiphosphate + Farnesyldiphosphate → PPi + H+ + trans,trans,cis-Geranylgeranyl diphosphate in the cytosol. Farnesyl diphosphate:Isopentenyl diphosphate farnesyl cistransferase (EC 2.5.1.-), encoded by uppS.

Alanine and Aspartate Metabolism
- H2O + FAD + H+ + D-Alanine ⇌ NH3 + Pyruvate + FADH2 in the cytosol. D-Amino acid dehydrogenase (EC 1.4.99.1), encoded by CV_RS09335 and CV_RS18270.

ATP biosynthesis
- ADP [cytosol] + Phosphate [cytosol] + 4 H+ [extracellular space] ⇌ H2O [cytosol] + ATP [cytosol] + 3 H+ [cytosol]. F(1)-ATPase (EC 3.6.3.14, 7.1.2.2), encoded by CV_RS03235 and atpG and atpA and CV_RS03275 and atpD and CV_RS03255.

Alternate Carbon Metabolism
- H2O + Arbutin-6P ⇌ D-glucose-6-phosphate + Quinol in the cytosol. Arbutin 6-phosphate glucohydrolase (EC 3.2.1.86), encoded by CV_RS06160.

Carbohydrates and related molecules
- H2O + Salicin-6P → D-glucose-6-phosphate + Saligenin in the cytosol. 6-phospho-beta-glucosidase, encoded by CV_RS06160.

adenosylcobalamin biosynthesis II (aerobic)
- S-Adenosyl-L-methionine + UroporphyrinogenIII ⇌ S-Adenosyl-homocysteine + H+ + Precorrin 1 in the cytosol. S-adenosyl-L-methionine:uroporphyrinogen-III C-methyltransferase (EC 2.1.1.107), encoded by cysG.
- S-Adenosyl-L-methionine + Precorrin 1 ⇌ S-Adenosyl-homocysteine + Precorrin 2 in the cytosol. S-adenosyl-L-methionine:precorrin-1 C-methyltransferase (EC 2.1.1.107), encoded by cysG.

D-Alanine metabolism
- L-Alanine ⇌ D-Alanine in the cytosol. alanine racemase (EC 5.1.1.1), encoded by alr and alr.
- ATP + 2 D-Alanine → ADP + Phosphate + H+ + Ala-Ala in the cytosol. D-AlanineD-Alanine ligase (ADP-forming) (EC 6.3.2.4), no gene assigned.

Butanoate metabolism
- ATP + CoA + Acetoacetate → PPi + AMP + H+ + Acetoacetyl-CoA in the cytosol. Acetoacetate:CoA ligase (AMP-forming) (EC 6.2.1.16), encoded by CV_RS08720 or (CV_RS20020 and CV_RS07125 and CV_RS08720 and CV_RS00405 and CV_RS08610).

aerobic respiration I (cytochrome c)
- NADH + H+ + Ubiquinone-8 → NAD + Ubiquinol-8 in the cytosol. dihydronicotinamide adenine dinucleotide-coenzyme Q reductase (EC 1.6.5.2, 1.6.5.3, 1.6.5.9), encoded by CV_RS04845 or CV_RS15875.
- Succinate + Ubiquinone-8 ⇌ Fumarate + Ubiquinol-8 in the cytosol. fumarate reductase complex (i.e. FRD, involved in anaerobic respiration, repressed in aerobic respiration) (EC 1.3.5.1, 1.3.99.1), encoded by (frdA and sdhA) or (sdhC and frdD and CV_RS16605 and sdhD) or (frdA and CV_RS05230 and CV_RS16610 and sdhA).

ophiobolin F biosynthesis
- Isopentenyldiphosphate + Geranylgeranyl diphosphate → PPi + H+ + pendp in the cytosol. geranylgeranyl-diphosphate:isopentenyl-diphosphate transtransferase (EC 2.5.1.81), encoded by ispB.

enterobacterial common antigen biosynthesis
- UDP-N-acetylglucosamine + Undecaprenylphosphate ⇌ UMP + Undecaprenyl diphospho N-acetyl-glucosamine in the cytosol. UDP-N-acetyl-D-glucosamine:undecaprenyl-phosphate N-acetyl-D-glucosamine phosphotransferase (EC 2.7.8.33), encoded by CV_RS19905.

Quinone Biosynthesis
- Isopentenyldiphosphate + pendp → PPi + H+ + all-trans-Hexaprenyl diphosphate in the cytosol. PPTT (EC 2.5.1.-, 2.5.1.33), encoded by ispB.

long-chain fatty acid activation
- ATP + CoA + ocdca → PPi + AMP + H+ + strcoa in the cytosol. acyl-coenzyme A ligase (EC 6.2.1.3), encoded by CV_RS07125 and CV_RS00405 and CV_RS20020 and CV_RS08720.
- ATP + CoA + Myristic acid → PPi + AMP + H+ + Myristoyl-CoA in the cytosol. acyl-coenzyme A ligase (EC 6.2.1.3), encoded by CV_RS07125 and CV_RS00405 and CV_RS20020 and CV_RS08720.

L-valine degradation I
- FADH2 + Methacrylyl-CoA → FAD + H+ + Isobutyryl-CoA in the cytosol. isobutyryl-CoA dehydrogenase (EC 1.3.8.-), encoded by CV_RS10185 or CV_RS22435.

Valine, leucine, and isoleucine metabolism
- NAD + 3-Hydroxyisobutyrate ⇌ NADH + H+ + 3-Oxo-2-methylpropanoate in the cytosol. 3-Hydroxy-2-methylpropanoate:NAD+ oxidoreductase (EC 1.1.1.31), encoded by mmsB or CV_RS13335.
- NAD + 2-Isopropylmalate → NADH + CO2 + 4MOP in the cytosol. 3-isopropylmalate dehydrogenase, no gene assigned.

Carbon fixation pathways in prokaryotes
- Fumarate + FADH2 → FAD + Succinate + H+ in the cytosol. Succinate:(acceptor) oxidoreductase (EC 1.3.99.1), encoded by sdhC or sdhD or (frdA and CV_RS05230 and CV_RS16610 and sdhA) or frdD or CV_RS16605.

superpathway of cytosolic glycolysis (plants), pyruvate dehydrogenase and TCA cycle
- NAD + CoA + 2-Oxoglutarate ⇌ NADH + CO2 + Succinyl-CoA in the cytosol. 2-Oxoglutarate dehydrogenase complex (EC 1.2.1.M9, 1.2.4.2, 1.8.1.4), encoded by CV_RS05245 or lpdA or odhB.

Nucleotide Metabolism
- AMP + Triphosphate ⇌ ADP + PPi in the cytosol. adenylate kinase (Inorganic triphosphate), encoded by adk.

arsenic detoxification (mammals)
- Arsenite [cytosol] ⇌ Arsenite [extracellular space]. arsenite transporter via uniport, encoded by CV_RS01750.

Aminobenzoate degradation
- H2O + 4-Nitrophenyl phosphate → Phosphate + PNP in the cytosol. 4-Nitrophenyl phosphate phosphohydrolase (EC 3.1.3.1, 3.1.3.2, 3.1.3.41), encoded by CV_RS02540 and CV_RS07375 and CV_RS07370.

superpathway of histidine, purine, and pyrimidine biosynthesis
- S-Dihydroorotate + Ubiquinone-8 → Orotate + Ubiquinol-8 in the cytosol. (S)-dihydroorotate:quinone oxidoreductase (EC 1.3.3.1, 1.3.5.2), encoded by CV_RS17570 and CV_RS08880.

Transport, Outer Membrane Porin
- K+ [extracellular space] ⇌ K+ [cytosol]. Potassium uptake (EC 1.A.1.-.-), encoded by CV_RS14505.

Respiration
- NADP + H+ + Reducedferredoxin ⇌ NADPH + Oxidizedferredoxin in the cytosol. Ferredoxin:NADP+ oxidoreductase (EC 1.18.1.2), encoded by CV_RS19995 and CV_RS04320.

sedoheptulose bisphosphate bypass
- ATP + Sedoheptulose7-phosphate ⇌ ADP + H+ + Sedoheptulose 1,7-bisphosphate in the cytosol. ATP:Sedoheptulose 7-phosphate 1-phosphotransferase (EC 2.7.1.11), encoded by CV_RS08555.

pentose phosphate pathway (oxidative branch) I
- NADP + D-glucose-6-phosphate ⇌ NADPH + H+ + 6-phospho-D-glucono-1-5-lactone in the cytosol. D-glucose-6-phosphate:NADP+ 1-oxidoreductase (EC 1.1.1.363, 1.1.1.49), encoded by zwf.

Fatty acid activation
- ATP + CoA + octadecenoate → PPi + AMP + Octadecenoyl-CoA in the cytosol. fatty-acid--CoA ligase (octadecenoate), encoded by CV_RS07125 and CV_RS00405 and CV_RS20020 and CV_RS08720.

L-lysine biosynthesis I
- Pyruvate + L-Aspartate4-semialdehyde → 2 H2O + H+ + Dihydrodipicolinate in the cytosol. L-Aspartate-4-semialdehyde hydro-lyase (adding pyruvate and cyclizing) (EC 4.2.1.52), no gene assigned.

Lipids
- 12 NADPH + Acetyl-CoA + 17 H+ + 6 Malonyl-CoA → 5 H2O + 12 NADP + 7 CoA + 6 CO2 + Myristic acid in the cytosol. b-ketoacyl synthetase (n-C14:0), no gene assigned.

Fatty acid synthesis
- 15 NADPH + Acetyl-CoA + 22 H+ + 8 Malonyl-CoA → 7 H2O + 15 NADP + 9 CoA + 8 CO2 + octadecenoate in the cytosol. b-ketoacyl synthetase (n-C18:1), no gene assigned.

Threonine and Lysine Metabolism
- NADPH + NH3 + 2 H+ + tetrahydrodipicolinate → NADP + meso-2,6-Diaminopimelate in the cytosol. diaminopimelate dehydrogenase, no gene assigned.